Generated from BioCyc Pathway/Genome Database (bernardnguyen/RetSynth): 2,4,6-trichlorophenol degradation
Organism: an organism or community that the file does not name
3 reactions and 2 genes.

- 2,4,6-trichlorophenol + oxygen + 2 FADH2 -> 2,6-dichloro-p-hydroquinone + chloride + H2O + 2 FAD + 3 H+ in the CCO-CYTOSOL. RXN-10074, encoded by REUT_A1585.
- 2,6-dichloro-p-hydroquinone + oxygen + 2 FADH2 -> 6-chlorohydroxyquinol + H2O + chloride + 2 FAD + 2 H+ in the CCO-CYTOSOL. RXN-10076 (EC 1.14.14.-), encoded by REUT_A1585.
- 6-chlorohydroxyquinol + oxygen -> 2-chloromaleylacetate + 2 H+ in the CCO-CYTOSOL. 6-Chlorobenzene-1,2,4-triol:oxygen 7S,8S-oxidoreductase, encoded by REUT_A1587.

Genes: REUT_A1585, REUT_A1587